blankName (saracardoso/Metabolic_Models): Transport reactions (part 9 of 21)
Organism: Homo sapiens
4034 reactions and 586 genes.

1375. MAR06178
   glutathionyl-leukotriene C4 [cytosol] + HCO3- [cytosol] + prostaglandin C2 [extracellular] -> glutathionyl-leukotriene C4 [extracellular] + HCO3- [extracellular] + prostaglandin C2 [cytosol]
   Genes: SLCO1B1
   Evidence: PMID 14579113, 11076396 Closed in the default model.

1376. MAR06264
   prostaglandin C2 [cytosol] -> prostaglandin C2 [extracellular]
   Genes: SLC22A10
   Evidence: PMID 12883891, 12856180, 11023036, 1554704, 18021224, 4553030, 793184, 8725559, 8781017, 12739169 Closed in the default model.

1377. MAR06179
   HCO3- [cytosol] + prostaglandin C2 [extracellular] + S-glutathionyl-2-4-dinitrobenzene [cytosol] -> HCO3- [extracellular] + prostaglandin C2 [cytosol] + S-glutathionyl-2-4-dinitrobenzene [extracellular]
   Genes: SLCO1B1
   Evidence: PMID 14579113, 11076396 Closed in the default model.

1378. MAR06180
   HCO3- [cytosol] + prostaglandin C2 [extracellular] + S-glutathionyl-ethacrynic acid [cytosol] -> HCO3- [extracellular] + prostaglandin C2 [cytosol] + S-glutathionyl-ethacrynic acid [extracellular]
   Genes: SLCO1B1
   Evidence: PMID 14579113, 11076396 Closed in the default model.

1379. MAR06229
   GSH [cytosol] + HCO3- [cytosol] + prostaglandin C2 [extracellular] -> GSH [extracellular] + HCO3- [extracellular] + prostaglandin C2 [cytosol]
   Genes: SLCO2A1
   Evidence: PMID 11076394, 11076396, 14579113 Closed in the default model.

1380. MAR06181
   glutathionyl-leukotriene C4 [cytosol] + HCO3- [cytosol] + prostaglandin D1 [extracellular] -> glutathionyl-leukotriene C4 [extracellular] + HCO3- [extracellular] + prostaglandin D1 [cytosol]
   Genes: SLCO1B1
   Evidence: PMID 14579113, 11076396 Closed in the default model.

1381. MAR06265
   prostaglandin D1 [cytosol] -> prostaglandin D1 [extracellular]
   Genes: SLC22A10
   Evidence: PMID 12883891, 12856180, 11023036, 1554704, 18021224, 4553030, 793184, 8725559, 8781017, 12739169 Closed in the default model.

1382. MAR06182
   HCO3- [cytosol] + prostaglandin D1 [extracellular] + S-glutathionyl-2-4-dinitrobenzene [cytosol] -> HCO3- [extracellular] + prostaglandin D1 [cytosol] + S-glutathionyl-2-4-dinitrobenzene [extracellular]
   Genes: SLCO1B1
   Evidence: PMID 14579113, 11076396 Closed in the default model.

1383. MAR06183
   HCO3- [cytosol] + prostaglandin D1 [extracellular] + S-glutathionyl-ethacrynic acid [cytosol] -> HCO3- [extracellular] + prostaglandin D1 [cytosol] + S-glutathionyl-ethacrynic acid [extracellular]
   Genes: SLCO1B1
   Evidence: PMID 14579113, 11076396 Closed in the default model.

1384. MAR06230
   GSH [cytosol] + HCO3- [cytosol] + prostaglandin D1 [extracellular] -> GSH [extracellular] + HCO3- [extracellular] + prostaglandin D1 [cytosol]
   Genes: SLCO2A1
   Evidence: PMID 11076394, 11076396, 14579113 Closed in the default model.

1385. MAR06184
   glutathionyl-leukotriene C4 [cytosol] + HCO3- [cytosol] + prostaglandin D2 [extracellular] -> glutathionyl-leukotriene C4 [extracellular] + HCO3- [extracellular] + prostaglandin D2 [cytosol]
   Genes: SLCO1B1
   Evidence: PMID 14579113, 11076396 Closed in the default model.

1386. MAR06187
   glutathionyl-leukotriene C4 [cytosol] + HCO3- [cytosol] + prostaglandin D3 [extracellular] -> glutathionyl-leukotriene C4 [extracellular] + HCO3- [extracellular] + prostaglandin D3 [cytosol]
   Genes: SLCO1B1
   Evidence: PMID 14579113, 11076396 Closed in the default model.

1387. MAR06267
   prostaglandin D3 [cytosol] -> prostaglandin D3 [extracellular]
   Genes: SLC22A10
   Evidence: PMID 12883891, 12856180, 11023036, 1554704, 18021224, 4553030, 793184, 8725559, 8781017, 12739169 Closed in the default model.

1388. MAR06188
   HCO3- [cytosol] + prostaglandin D3 [extracellular] + S-glutathionyl-2-4-dinitrobenzene [cytosol] -> HCO3- [extracellular] + prostaglandin D3 [cytosol] + S-glutathionyl-2-4-dinitrobenzene [extracellular]
   Genes: SLCO1B1
   Evidence: PMID 14579113, 11076396 Closed in the default model.

1389. MAR06189
   HCO3- [cytosol] + prostaglandin D3 [extracellular] + S-glutathionyl-ethacrynic acid [cytosol] -> HCO3- [extracellular] + prostaglandin D3 [cytosol] + S-glutathionyl-ethacrynic acid [extracellular]
   Genes: SLCO1B1
   Evidence: PMID 14579113, 11076396 Closed in the default model.

1390. MAR06232
   GSH [cytosol] + HCO3- [cytosol] + prostaglandin D3 [extracellular] -> GSH [extracellular] + HCO3- [extracellular] + prostaglandin D3 [cytosol]
   Genes: SLCO2A1
   Evidence: PMID 11076394, 11076396, 14579113 Closed in the default model.

1391. MAR06190
   glutathionyl-leukotriene C4 [cytosol] + HCO3- [cytosol] + prostaglandin E1 [extracellular] -> glutathionyl-leukotriene C4 [extracellular] + HCO3- [extracellular] + prostaglandin E1 [cytosol]
   Genes: SLCO1B1
   Evidence: PMID 14579113, 11076396 Closed in the default model.

1392. MAR08934
   ATP [cytosol] + H2O [cytosol] + prostaglandin E1 [cytosol] -> ADP [cytosol] + H+ [cytosol] + Pi [cytosol] + prostaglandin E1 [extracellular]
   Genes: ABCC4

1393. MAR06191
   HCO3- [cytosol] + prostaglandin E1 [extracellular] + S-glutathionyl-2-4-dinitrobenzene [cytosol] -> HCO3- [extracellular] + prostaglandin E1 [cytosol] + S-glutathionyl-2-4-dinitrobenzene [extracellular]
   Genes: SLCO1B1
   Evidence: PMID 14579113, 11076396 Closed in the default model.

1394. MAR06192
   HCO3- [cytosol] + prostaglandin E1 [extracellular] + S-glutathionyl-ethacrynic acid [cytosol] -> HCO3- [extracellular] + prostaglandin E1 [cytosol] + S-glutathionyl-ethacrynic acid [extracellular]
   Genes: SLCO1B1
   Evidence: PMID 14579113, 11076396 Closed in the default model.

1395. MAR06233
   GSH [cytosol] + HCO3- [cytosol] + prostaglandin E1 [extracellular] -> GSH [extracellular] + HCO3- [extracellular] + prostaglandin E1 [cytosol]
   Genes: SLCO2A1
   Evidence: PMID 11076394, 11076396, 14579113 Closed in the default model.

1396. MAR06268
   prostaglandin E1 [extracellular] -> prostaglandin E1 [cytosol]
   Genes: SLCO2A1 or SLCO3A1
   Evidence: PMID 12883891, 12856180, 11023036, 1554704, 18021224, 4553030, 793184, 8725559, 8781017, 12739169

1397. MAR08933
   HCO3- [cytosol] + prostaglandin E1 [extracellular] -> HCO3- [extracellular] + prostaglandin E1 [cytosol]
   Genes: SLCO2A1 Closed in the default model.

1398. MAR06196
   glutathionyl-leukotriene C4 [cytosol] + HCO3- [cytosol] + prostaglandin F1alpha [extracellular] -> glutathionyl-leukotriene C4 [extracellular] + HCO3- [extracellular] + prostaglandin F1alpha [cytosol]
   Genes: SLCO1B1
   Evidence: PMID 14579113, 11076396 Closed in the default model.

1399. MAR06270
   prostaglandin F1alpha [cytosol] <-> prostaglandin F1alpha [extracellular]
   Genes: SLC22A10
   Evidence: PMID 12883891, 12856180, 11023036, 1554704, 18021224, 4553030, 793184, 8725559, 8781017, 12739169

1400. MAR06197
   HCO3- [cytosol] + prostaglandin F1alpha [extracellular] + S-glutathionyl-2-4-dinitrobenzene [cytosol] -> HCO3- [extracellular] + prostaglandin F1alpha [cytosol] + S-glutathionyl-2-4-dinitrobenzene [extracellular]
   Genes: SLCO1B1
   Evidence: PMID 14579113, 11076396 Closed in the default model.

1401. MAR06198
   HCO3- [cytosol] + prostaglandin F1alpha [extracellular] + S-glutathionyl-ethacrynic acid [cytosol] -> HCO3- [extracellular] + prostaglandin F1alpha [cytosol] + S-glutathionyl-ethacrynic acid [extracellular]
   Genes: SLCO1B1
   Evidence: PMID 14579113, 11076396 Closed in the default model.

1402. MAR06235
   GSH [cytosol] + HCO3- [cytosol] + prostaglandin F1alpha [extracellular] -> GSH [extracellular] + HCO3- [extracellular] + prostaglandin F1alpha [cytosol]
   Genes: SLCO2A1
   Evidence: PMID 11076394, 11076396, 14579113 Closed in the default model.

1403. MAR06199
   glutathionyl-leukotriene C4 [cytosol] + HCO3- [cytosol] + prostaglandin F2alpha [extracellular] -> glutathionyl-leukotriene C4 [extracellular] + HCO3- [extracellular] + prostaglandin F2alpha [cytosol]
   Genes: SLCO1B1
   Evidence: PMID 14579113, 11076396 Closed in the default model.

1404. MAR06202
   glutathionyl-leukotriene C4 [cytosol] + HCO3- [cytosol] + prostaglandin F2beta [extracellular] -> glutathionyl-leukotriene C4 [extracellular] + HCO3- [extracellular] + prostaglandin F2beta [cytosol]
   Genes: SLCO1B1
   Evidence: PMID 14579113, 11076396 Closed in the default model.

1405. MAR06271
   prostaglandin F2beta [cytosol] -> prostaglandin F2beta [extracellular]
   Genes: SLC22A10
   Evidence: PMID 12883891, 12856180, 11023036, 1554704, 18021224, 4553030, 793184, 8725559, 8781017, 12739169 Closed in the default model.

1406. MAR06203
   HCO3- [cytosol] + prostaglandin F2beta [extracellular] + S-glutathionyl-2-4-dinitrobenzene [cytosol] -> HCO3- [extracellular] + prostaglandin F2beta [cytosol] + S-glutathionyl-2-4-dinitrobenzene [extracellular]
   Genes: SLCO1B1
   Evidence: PMID 14579113, 11076396 Closed in the default model.

1407. MAR06204
   HCO3- [cytosol] + prostaglandin F2beta [extracellular] + S-glutathionyl-ethacrynic acid [cytosol] -> HCO3- [extracellular] + prostaglandin F2beta [cytosol] + S-glutathionyl-ethacrynic acid [extracellular]
   Genes: SLCO1B1
   Evidence: PMID 14579113, 11076396 Closed in the default model.

1408. MAR06237
   GSH [cytosol] + HCO3- [cytosol] + prostaglandin F2beta [extracellular] -> GSH [extracellular] + HCO3- [extracellular] + prostaglandin F2beta [cytosol]
   Genes: SLCO2A1
   Evidence: PMID 11076394, 11076396, 14579113 Closed in the default model.

1409. MAR06205
   glutathionyl-leukotriene C4 [cytosol] + HCO3- [cytosol] + prostaglandin G2 [extracellular] -> glutathionyl-leukotriene C4 [extracellular] + HCO3- [extracellular] + prostaglandin G2 [cytosol]
   Genes: SLCO1B1
   Evidence: PMID 14579113, 11076396 Closed in the default model.

1410. MAR06272
   prostaglandin G2 [cytosol] -> prostaglandin G2 [extracellular]
   Genes: SLC22A10
   Evidence: PMID 12883891, 12856180, 11023036, 1554704, 18021224, 4553030, 793184, 8725559, 8781017, 12739169 Closed in the default model.

1411. MAR06206
   HCO3- [cytosol] + prostaglandin G2 [extracellular] + S-glutathionyl-2-4-dinitrobenzene [cytosol] -> HCO3- [extracellular] + prostaglandin G2 [cytosol] + S-glutathionyl-2-4-dinitrobenzene [extracellular]
   Genes: SLCO1B1
   Evidence: PMID 14579113, 11076396 Closed in the default model.

1412. MAR01306
   prostaglandin G2 [cytosol] -> prostaglandin G2 [endoplasmic reticulum] Closed in the default model.

1413. MAR06207
   HCO3- [cytosol] + prostaglandin G2 [extracellular] + S-glutathionyl-ethacrynic acid [cytosol] -> HCO3- [extracellular] + prostaglandin G2 [cytosol] + S-glutathionyl-ethacrynic acid [extracellular]
   Genes: SLCO1B1
   Evidence: PMID 14579113, 11076396 Closed in the default model.

1414. MAR06238
   GSH [cytosol] + HCO3- [cytosol] + prostaglandin G2 [extracellular] -> GSH [extracellular] + HCO3- [extracellular] + prostaglandin G2 [cytosol]
   Genes: SLCO2A1
   Evidence: PMID 11076394, 11076396, 14579113 Closed in the default model.

1415. MAR06208
   glutathionyl-leukotriene C4 [cytosol] + HCO3- [cytosol] + prostaglandin H2 [extracellular] -> glutathionyl-leukotriene C4 [extracellular] + HCO3- [extracellular] + prostaglandin H2 [cytosol]
   Genes: SLCO1B1
   Evidence: PMID 14579113, 11076396 Closed in the default model.

1416. MAR06273
   prostaglandin H2 [cytosol] -> prostaglandin H2 [extracellular]
   Genes: SLC22A10
   Evidence: PMID 12883891, 12856180, 11023036, 1554704, 18021224, 4553030, 793184, 8725559, 8781017, 12739169 Closed in the default model.

1417. MAR06209
   HCO3- [cytosol] + prostaglandin H2 [extracellular] + S-glutathionyl-2-4-dinitrobenzene [cytosol] -> HCO3- [extracellular] + prostaglandin H2 [cytosol] + S-glutathionyl-2-4-dinitrobenzene [extracellular]
   Genes: SLCO1B1
   Evidence: PMID 14579113, 11076396 Closed in the default model.

1418. MAR01311
   prostaglandin H2 [cytosol] <-> prostaglandin H2 [endoplasmic reticulum]

1419. MAR06210
   HCO3- [cytosol] + prostaglandin H2 [extracellular] + S-glutathionyl-ethacrynic acid [cytosol] -> HCO3- [extracellular] + prostaglandin H2 [cytosol] + S-glutathionyl-ethacrynic acid [extracellular]
   Genes: SLCO1B1
   Evidence: PMID 14579113, 11076396 Closed in the default model.

1420. MAR06239
   GSH [cytosol] + HCO3- [cytosol] + prostaglandin H2 [extracellular] -> GSH [extracellular] + HCO3- [extracellular] + prostaglandin H2 [cytosol]
   Genes: SLCO2A1
   Evidence: PMID 11076394, 11076396, 14579113 Closed in the default model.

1421. MAR08936
   HCO3- [cytosol] + prostaglandin H2 [extracellular] -> HCO3- [extracellular] + prostaglandin H2 [cytosol]
   Genes: SLCO2A1 Closed in the default model.

1422. MAR06211
   glutathionyl-leukotriene C4 [cytosol] + HCO3- [cytosol] + prostaglandin I2 [extracellular] -> glutathionyl-leukotriene C4 [extracellular] + HCO3- [extracellular] + prostaglandin I2 [cytosol]
   Genes: SLCO1B1
   Evidence: PMID 14579113, 11076396 Closed in the default model.

1423. MAR06274
   prostaglandin I2 [cytosol] -> prostaglandin I2 [extracellular]
   Genes: SLC22A10
   Evidence: PMID 12883891, 12856180, 11023036, 1554704, 18021224, 4553030, 793184, 8725559, 8781017, 12739169 Closed in the default model.

1424. MAR06212
   HCO3- [cytosol] + prostaglandin I2 [extracellular] + S-glutathionyl-2-4-dinitrobenzene [cytosol] -> HCO3- [extracellular] + prostaglandin I2 [cytosol] + S-glutathionyl-2-4-dinitrobenzene [extracellular]
   Genes: SLCO1B1
   Evidence: PMID 14579113, 11076396 Closed in the default model.

1425. MAR01309
   prostaglandin I2 [cytosol] -> prostaglandin I2 [endoplasmic reticulum] Closed in the default model.

1426. Formation of Prostaglandin I2 (MAR10395)
   prostaglandin I2 -> 15-Keto-Prostaglandin F2A  (cytosol)
   Evidence: PMID 21962087 Closed in the default model.

1427. MAR06213
   HCO3- [cytosol] + prostaglandin I2 [extracellular] + S-glutathionyl-ethacrynic acid [cytosol] -> HCO3- [extracellular] + prostaglandin I2 [cytosol] + S-glutathionyl-ethacrynic acid [extracellular]
   Genes: SLCO1B1
   Evidence: PMID 14579113, 11076396 Closed in the default model.

1428. MAR06240
   GSH [cytosol] + HCO3- [cytosol] + prostaglandin I2 [extracellular] -> GSH [extracellular] + HCO3- [extracellular] + prostaglandin I2 [cytosol]
   Genes: SLCO2A1
   Evidence: PMID 11076394, 11076396, 14579113 Closed in the default model.

1429. MAR08937
   HCO3- [cytosol] + prostaglandin I2 [extracellular] -> HCO3- [extracellular] + prostaglandin I2 [cytosol] Closed in the default model.

1430. Resistance-Nodulation-Cell Division (Rnd) Tcdb:2.A.60.1.14 (MAR02390)
   glutathionyl-leukotriene C4 [cytosol] + HCO3- [cytosol] + Chenodeoxycholate [extracellular] -> glutathionyl-leukotriene C4 [extracellular] + HCO3- [extracellular] + Chenodeoxycholate [cytosol]
   Genes: SLCO1A2
   Evidence: PMID 11076394, 11076396, 14579113 Closed in the default model.

1431. ATP-Binding Cassette (ABC) Tcdb:3.A.1.208.2 (MAR02276)
   ATP [cytosol] + H2O [cytosol] + Chenodeoxycholate [cytosol] -> ADP [cytosol] + H+ [cytosol] + Pi [cytosol] + Chenodeoxycholate [extracellular]
   Genes: ABCC2
   Evidence: PMID 14716480, 15209530, 15297262

1432. Glycoside-Pentoside-Hexuronide (Gph):Cation Symporter Tcdb:2.A.28.1.1 (MAR02384)
   2 Na+ [extracellular] + Chenodeoxycholate [extracellular] -> 2 Na+ [cytosol] + Chenodeoxycholate [cytosol]
   Genes: SLC10A1
   Evidence: PMID 11076396, 11819755, 17404808, 6384004

1433. Facilitated Diffusion (MAR02277)
   Chenodeoxycholate [cytosol] -> Chenodeoxycholate [endoplasmic reticulum]
   Evidence: PMID 15975683 Closed in the default model.

1434. Formation of Sulfochenodeoxycholate (MAR10447)
   PAPS + Chenodeoxycholate -> H+ + PAP + sulfochenodeoxycholate  (cytosol)
   Genes: SULT2A1
   Evidence: PMID 19131563, 16949895 Closed in the default model.

1435. Resistance-Nodulation-Cell Division (Rnd) Tcdb:2.A.60.1.14 (MAR02392)
   HCO3- [cytosol] + S-glutathionyl-2-4-dinitrobenzene [cytosol] + Chenodeoxycholate [extracellular] -> HCO3- [extracellular] + S-glutathionyl-2-4-dinitrobenzene [extracellular] + Chenodeoxycholate [cytosol]
   Genes: SLCO1A2
   Evidence: PMID 11076394, 11076396, 14579113 Closed in the default model.

1436. Resistance-Nodulation-Cell Division (Rnd) Tcdb:2.A.60.1.14 (MAR02394)
   HCO3- [cytosol] + S-glutathionyl-ethacrynic acid [cytosol] + Chenodeoxycholate [extracellular] -> HCO3- [extracellular] + S-glutathionyl-ethacrynic acid [extracellular] + Chenodeoxycholate [cytosol]
   Genes: SLCO1A2
   Evidence: PMID 11076394, 11076396, 14579113 Closed in the default model.

1437. Resistance-Nodulation-Cell Division (Rnd) Tcdb:2.A.60.1.5 (MAR02396)
   glutathionyl-leukotriene C4 [cytosol] + HCO3- [cytosol] + 10-HETE [extracellular] -> 10-HETE [cytosol] + glutathionyl-leukotriene C4 [extracellular] + HCO3- [extracellular]
   Genes: SLCO1B1
   Evidence: PMID 11076396, 14579113 Closed in the default model.

1438. Transport of W-Hydroxyl Arachidonic Acid, Active Transport (MAR10409)
   10-HETE [cytosol] + ATP [cytosol] + H2O [cytosol] -> ADP [cytosol] + H+ [cytosol] + Pi [cytosol] + 10-HETE [extracellular]
   Evidence: PMID 24653705, 9831619, 5555776, 23104810 Closed in the default model.

1439. Resistance-Nodulation-Cell Division (Rnd) Tcdb:2.A.60.1.5 (MAR02398)
   HCO3- [cytosol] + S-glutathionyl-2-4-dinitrobenzene [cytosol] + 10-HETE [extracellular] -> 10-HETE [cytosol] + HCO3- [extracellular] + S-glutathionyl-2-4-dinitrobenzene [extracellular]
   Genes: SLCO1B1
   Evidence: PMID 11076396, 14579113 Closed in the default model.

1440. Transport of W-Hydroxyl Arachidonic Acid, Diffusion (MAR10410)
   10-HETE [cytosol] <-> 10-HETE [extracellular]

1441. Resistance-Nodulation-Cell Division (Rnd) Tcdb:2.A.60.1.5 (MAR02400)
   HCO3- [cytosol] + S-glutathionyl-ethacrynic acid [cytosol] + 10-HETE [extracellular] -> 10-HETE [cytosol] + HCO3- [extracellular] + S-glutathionyl-ethacrynic acid [extracellular]
   Genes: SLCO1B1
   Evidence: PMID 11076396, 14579113 Closed in the default model.

1442. Resistance-Nodulation-Cell Division (Rnd) Tcdb:2.A.60.1.2 (MAR02402)
   GSH [cytosol] + HCO3- [cytosol] + 10-HETE [extracellular] -> 10-HETE [cytosol] + GSH [extracellular] + HCO3- [extracellular]
   Genes: SLCO2A1
   Evidence: PMID 11076394, 11076396, 14579113 Closed in the default model.

1443. Organic Anion Transporter 5 Utilized Transport (MAR02404)
   10-HETE [extracellular] -> 10-HETE [cytosol]
   Genes: SLC22A10
   Evidence: PMID 11023036, 12739169, 12856180, 12883891, 1554704, 18021224, 4553030, 793184, 8725559, 8781017 Closed in the default model.

1444. MAR04862
   Pi [mitochondria] + succinate [cytosol] -> Pi [cytosol] + succinate [mitochondria]
   Genes: SLC25A10
   Evidence: PMID 14598172, 10585886, 4424886, 4441366, 5099217, 8329439

1445. MAR06987
   succinate [cytosol] <-> succinate [peroxisome]

1446. Transport of L-2-Aminoadipate (MAR09832)
   L-2-aminoadipate [extracellular] <-> L-2-aminoadipate [cytosol]

1447. MAR05016
   (R)-3-hydroxybutanoate [cytosol] + H+ [cytosol] -> (R)-3-hydroxybutanoate [mitochondria] + H+ [mitochondria]
   Genes: SLC16A1
   Evidence: PMID 12739169, 18305372 Closed in the default model.

1448. MAR05015
   (R)-3-hydroxybutanoate [mitochondria] + H+ [inner mitochondria] -> (R)-3-hydroxybutanoate [cytosol] + H+ [mitochondria]

1449. MAR05442
   ATP [cytosol] + GSH [cytosol] + H2O [cytosol] -> ADP [cytosol] + GSH [extracellular] + H+ [cytosol] + Pi [cytosol]
   Genes: ABCC5

1450. MAR06236
   GSH [cytosol] + HCO3- [cytosol] + prostaglandin F2alpha [extracellular] -> GSH [extracellular] + HCO3- [extracellular] + prostaglandin F2alpha [cytosol]
   Genes: SLCO2A1
   Evidence: PMID 11076394, 11076396, 14579113 Closed in the default model.

1451. MAR04940
   GSH [cytosol] + Pi [mitochondria] -> GSH [mitochondria] + Pi [cytosol]
   Genes: SLC25A10
   Evidence: PMID 15845418, 16600197, 9639574

1452. MAR09014
   GSH [cytosol] -> GSH [peroxisome]

1453. MAR01035
   GSH [cytosol] <-> GSH [endoplasmic reticulum]

1454. Utilized Transport (MAR02382), EC 1.8.1.9
   GSH [cytosol] -> GSH [extracellular]
   Evidence: PMID 15845416 Closed in the default model.

1455. MAR08660
   cholate [extracellular] + 2 Na+ [extracellular] -> cholate [cytosol] + 2 Na+ [cytosol]
   Genes: SLC10A1 or SLC10A2 Closed in the default model.

1456. MAR01666, EC 6.2.1.7
   cholate [mitochondria] -> cholate [cytosol]
   Genes: SLC27A5 or SLC27A2
   Evidence: PMID 12543708

1457. MAR01679
   5beta-cholestane-3alpha,7alpha-diol [cytosol] -> 5beta-cholestane-3alpha,7alpha-diol [mitochondria]
   Evidence: PMID 12543708 Closed in the default model.

1458. MAR01694, EC 2.3.1.176, 2.3.1.16
   3alpha,7alpha-dihydroxy-5beta-cholestanate [cytosol] <-> 3alpha,7alpha-dihydroxy-5beta-cholestanate [mitochondria]
   Genes: ACAA1 or HADHB or MYO5B or ACAA2
   Evidence: PMID 12543708

1459. Lipid, Flip-Flop Intracellular Transport (MAR00221), EC 4.1.1.34
   3alpha,7alpha-dihydroxy-5beta-cholestanate [mitochondria] <-> 3alpha,7alpha-dihydroxy-5beta-cholestanate [peroxisome]
   Evidence: PMID 12840657

1460. MAR01695
   3alpha,7alpha-dihydroxy-5beta-cholestanate [cytosol] <-> 3alpha,7alpha-dihydroxy-5beta-cholestanate [endoplasmic reticulum]
   Evidence: PMID 12543708

1461. MAR01696
   3alpha,7alpha-dihydroxy-5beta-cholestanate [cytosol] + ATP [cytosol] + H2O [cytosol] -> 3alpha,7alpha-dihydroxy-5beta-cholestanate [peroxisome] + ADP [cytosol] + H+ [cytosol] + Pi [cytosol]
   Genes: ABCD3
   Evidence: PMID 17173541 Closed in the default model.

1462. MAR01701
   25(R)DHCA-CoA [cytosol] <-> 25(R)DHCA-CoA [peroxisome]
   Evidence: PMID 12543708

1463. MAR01702
   25(R)DHCA-CoA [endoplasmic reticulum] + 2 ATP [endoplasmic reticulum] + 2 H2O [endoplasmic reticulum] -> 25(R)DHCA-CoA [peroxisome] + 2 ADP [endoplasmic reticulum] + 2 H+ [endoplasmic reticulum] + 2 Pi [endoplasmic reticulum]
   Evidence: PMID 12543708, 17034878 Closed in the default model.

1464. MAR01717
   chenodeoxycholoyl-CoA [cytosol] <-> chenodeoxycholoyl-CoA [peroxisome]
   Evidence: PMID 10884298, 6469982

1465. MAR01725
   chenodeoxycholoyl-CoA [cytosol] <-> chenodeoxycholoyl-CoA [endoplasmic reticulum]
   Evidence: PMID 10884298, 6469982

1466. MAR01744
   5beta-cholestan-3alpha,7alpha,12alpha,24(S)-tetrol [cytosol] -> 5beta-cholestan-3alpha,7alpha,12alpha,24(S)-tetrol [mitochondria]
   Evidence: PMID 12543708

1467. MAR01745
   5beta-cholestan-3alpha,7alpha,24(S)-triol [cytosol] -> 5beta-cholestan-3alpha,7alpha,24(S)-triol [mitochondria]
   Evidence: PMID 12543708

1468. MAR01752
   tetraHCA [mitochondria] -> tetraHCA [cytosol]
   Evidence: PMID 12543708

1469. MAR01753
   3,7,24THCA [mitochondria] -> 3,7,24THCA [cytosol]
   Evidence: PMID 12543708

1470. MAR01758
   25(R)TetraHCA-CoA [cytosol] -> 25(R)TetraHCA-CoA [peroxisome]
   Evidence: PMID 12543708

1471. MAR01759
   3,7,24THCA-CoA [cytosol] -> 3,7,24THCA-CoA [peroxisome]
   Evidence: PMID 12543708

1472. MAR01764
   27-hydroxycholesterol [cytosol] -> 27-hydroxycholesterol [mitochondria] Closed in the default model.

1473. MAR01772
   5beta-cholestane-3alpha,7alpha,12alpha,26-tetrol [cytosol] -> 5beta-cholestane-3alpha,7alpha,12alpha,26-tetrol [mitochondria]
   Evidence: PMID 12543708 Closed in the default model.

1474. MAR01774
   5beta-cholestane-3alpha,7alpha,26-triol [cytosol] -> 5beta-cholestane-3alpha,7alpha,26-triol [mitochondria]
   Evidence: PMID 12543708 Closed in the default model.

1475. MAR01854
   chenodiol [cytosol] <-> chenodiol [endoplasmic reticulum]
   Evidence: PMID 15975683

1476. MAR01857
   2 ATP [peroxisome] + 2 H2O [peroxisome] + taurocholate [peroxisome] -> 2 ADP [peroxisome] + 2 H+ [peroxisome] + 2 Pi [peroxisome] + taurocholate [extracellular]
   Evidence: PMID 12663868, 14716480, 15209530, 15297262, 1599411, 17416343, 9068608 Closed in the default model.

1477. MAR01855
   Na+ [extracellular] + taurocholate [extracellular] -> Na+ [cytosol] + taurocholate [cytosol]
   Genes: SLC10A1
   Evidence: PMID 6469982 Closed in the default model.

1478. Bile Acid Transport by ABCa8 (MAR09906)
   ATP [cytosol] + H2O [cytosol] + taurocholate [extracellular] -> ADP [cytosol] + H+ [cytosol] + Pi [cytosol] + taurocholate [cytosol]
   Genes: ABCA8 Closed in the default model.

1479. MAR01861
   2 ATP [peroxisome] + 2 H2O [peroxisome] + taurochenodeoxycholate [peroxisome] -> 2 ADP [peroxisome] + 2 H+ [peroxisome] + 2 Pi [peroxisome] + taurochenodeoxycholate [extracellular]
   Evidence: PMID 15297262, 17416343 Closed in the default model.

1480. Bile Acid Intracellular Transport (MAR01733), EC 4.2.1.17
   taurochenodeoxycholate [extracellular] <-> taurochenodeoxycholate [cytosol]

1481. MAR04271, EC 1.6.1.1, 1.6.1.2
   NADH [mitochondria] + NADP+ [mitochondria] + H+ [inner mitochondria] -> H+ [mitochondria] + NAD+ [mitochondria] + NADPH [mitochondria]
   Genes: NNT
   Evidence: PMID 10216162, 12223207 Closed in the default model.

1482. MAR00004
   1-acylglycerol-chylomicron pool [extracellular] -> 1-acylglycerol-chylomicron pool [cytosol]

1483. MAR00015
   NEFA blood pool in -> 0.0048 (10Z)-heptadecenoic acid + 0.0016 (11Z,14Z)-eicosadienoic acid + 0.0016 (11Z,14Z,17Z)-eicosatrienoic acid + 0.0001 (13Z)-eicosenoic acid + 0.0001 (13Z)-octadecenoic acid + 0.0001 (13Z,16Z)-docosadienoic acid + 0.0001 (4Z,7Z,10Z,13Z,16Z)-DPA + 0.0001 (6Z,9Z)-octadecadienoic acid + 0.0001 (6Z,9Z,12Z,15Z,18Z)-TPA + 0.0001 (6Z,9Z,12Z,15Z,18Z,21Z)-THA + 0.0001 (7Z)-octadecenoic acid + 0.0001 (7Z)-tetradecenoic acid + 0.0001 (9E)-tetradecenoic acid + 0.0001 (9Z,12Z,15Z,18Z)-TTA + 0.0001 (9Z,12Z,15Z,18Z,21Z)-TPA + 0.0001 10,13,16,19-docosatetraenoic acid + 0.0001 10,13,16-docosatriynoic acid + 0.0001 12,15,18,21-tetracosatetraenoic acid + 0.0001 13,16,19-docosatrienoic acid + 0.0001 7-palmitoleic acid + 0.0001 8,11-eicosadienoic acid + 0.0001 9-eicosenoic acid + 0.0001 9-heptadecylenic acid + 0.0017 adrenic acid + 0.0137 arachidonate + 0.0007 behenic acid + 0.0005 cerotic acid + 0.0001 cis-cetoleic acid + 0.0002 cis-erucic acid + 0.0001 cis-gondoic acid + 0.0001 cis-vaccenic acid + 0.0046 DHA + 0.0025 dihomo-gamma-linolenate + 0.0019 DPA + 0.0011 eicosanoate + 0.0001 elaidate + 0.002 EPA + 0.0048 gamma-linolenate + 0.0001 henicosanoic acid + 0.0034 lauric acid + 0.0012 lignocerate + 0.071 linoleate + 0.0005 linolenate + 0.0056 margaric acid + 0.0005 mead acid + 0.0283 myristic acid + 0.0003 nervonic acid + 0.0001 nonadecylic acid + 0.3746 oleate + 0.0001 omega-3-arachidonic acid + 0.2949 palmitate + 0.0686 palmitolate + 0.003 pentadecylic acid + 0.0001 physeteric acid + 0.1031 stearate + 0.0001 stearidonic acid + 0.0002 tricosanoic acid + 0.0001 tridecylic acid + 0.0001 ximenic acid  (extracellular) Closed in the default model.

1484. MAR00240
   (10Z)-heptadecenoic acid [extracellular] -> (10Z)-heptadecenoic acid [cytosol]
   Genes: SLC27A6 or FABP3 or SLC27A1 or CD36 or SLC27A3 or FABP2 or FABP1 or FABP7 or FABP5 or SLC27A4 or FABP6 or FABP4 or FABP12 or FABP9

1485. MAR00243
   (10Z)-heptadecenoic acid [cytosol] + ATP [cytosol] + H2O [cytosol] -> (10Z)-heptadecenoic acid [extracellular] + ADP [cytosol] + H+ [cytosol] + Pi [cytosol]
   Genes: ABCA1

1486. MAR00428
   (11Z,14Z)-eicosadienoic acid [extracellular] -> (11Z,14Z)-eicosadienoic acid [cytosol]
   Genes: SLC27A6 or FABP3 or SLC27A1 or CD36 or SLC27A3 or FABP2 or FABP1 or FABP7 or FABP5 or SLC27A4 or FABP6 or FABP4 or FABP12 or FABP9

1487. MAR00431
   (11Z,14Z)-eicosadienoic acid [cytosol] + ATP [cytosol] + H2O [cytosol] -> (11Z,14Z)-eicosadienoic acid [extracellular] + ADP [cytosol] + H+ [cytosol] + Pi [cytosol]
   Genes: ABCA1

1488. MAR00380
   (11Z,14Z,17Z)-eicosatrienoic acid [extracellular] -> (11Z,14Z,17Z)-eicosatrienoic acid [cytosol]
   Genes: SLC27A6 or FABP3 or SLC27A1 or CD36 or SLC27A3 or FABP2 or FABP1 or FABP7 or FABP5 or SLC27A4 or FABP6 or FABP4 or FABP12 or FABP9

1489. MAR00383
   (11Z,14Z,17Z)-eicosatrienoic acid [cytosol] + ATP [cytosol] + H2O [cytosol] -> (11Z,14Z,17Z)-eicosatrienoic acid [extracellular] + ADP [cytosol] + H+ [cytosol] + Pi [cytosol]
   Genes: ABCA1

1490. MAR00288
   (13Z)-eicosenoic acid [extracellular] -> (13Z)-eicosenoic acid [cytosol]
   Genes: SLC27A6 or FABP3 or SLC27A1 or CD36 or SLC27A3 or FABP2 or FABP1 or FABP7 or FABP5 or SLC27A4 or FABP6 or FABP4 or FABP12 or FABP9

1491. MAR00291
   (13Z)-eicosenoic acid [cytosol] + ATP [cytosol] + H2O [cytosol] -> (13Z)-eicosenoic acid [extracellular] + ADP [cytosol] + H+ [cytosol] + Pi [cytosol]
   Genes: ABCA1

1492. MAR00254
   (13Z)-octadecenoic acid [extracellular] -> (13Z)-octadecenoic acid [cytosol]
   Genes: SLC27A6 or FABP3 or SLC27A1 or CD36 or SLC27A3 or FABP2 or FABP1 or FABP7 or FABP5 or SLC27A4 or FABP6 or FABP4 or FABP12 or FABP9 Closed in the default model.

1493. MAR00257
   (13Z)-octadecenoic acid [cytosol] + ATP [cytosol] + H2O [cytosol] -> (13Z)-octadecenoic acid [extracellular] + ADP [cytosol] + H+ [cytosol] + Pi [cytosol]
   Genes: ABCA1

1494. MAR00432
   (13Z,16Z)-docosadienoic acid [extracellular] -> (13Z,16Z)-docosadienoic acid [cytosol]
   Genes: SLC27A6 or FABP3 or SLC27A1 or CD36 or SLC27A3 or FABP2 or FABP1 or FABP7 or FABP5 or SLC27A4 or FABP6 or FABP4 or FABP12 or FABP9

1495. MAR00435
   (13Z,16Z)-docosadienoic acid [cytosol] + ATP [cytosol] + H2O [cytosol] -> (13Z,16Z)-docosadienoic acid [extracellular] + ADP [cytosol] + H+ [cytosol] + Pi [cytosol]
   Genes: ABCA1

1496. MAR00424
   (4Z,7Z,10Z,13Z,16Z)-DPA [extracellular] -> (4Z,7Z,10Z,13Z,16Z)-DPA [cytosol]
   Genes: SLC27A6 or FABP3 or SLC27A1 or CD36 or SLC27A3 or FABP2 or FABP1 or FABP7 or FABP5 or SLC27A4 or FABP6 or FABP4 or FABP12 or FABP9

1497. MAR00427
   (4Z,7Z,10Z,13Z,16Z)-DPA [cytosol] + ATP [cytosol] + H2O [cytosol] -> (4Z,7Z,10Z,13Z,16Z)-DPA [extracellular] + ADP [cytosol] + H+ [cytosol] + Pi [cytosol]
   Genes: ABCA1

1498. MAR00274
   (6Z,9Z)-octadecadienoic acid [extracellular] -> (6Z,9Z)-octadecadienoic acid [cytosol]
   Genes: SLC27A6 or FABP3 or SLC27A1 or CD36 or SLC27A3 or FABP2 or FABP1 or FABP7 or FABP5 or SLC27A4 or FABP6 or FABP4 or FABP12 or FABP9 Closed in the default model.

1499. MAR00277
   (6Z,9Z)-octadecadienoic acid [cytosol] + ATP [cytosol] + H2O [cytosol] -> (6Z,9Z)-octadecadienoic acid [extracellular] + ADP [cytosol] + H+ [cytosol] + Pi [cytosol]
   Genes: ABCA1

1500. MAR00420
   (6Z,9Z,12Z,15Z,18Z)-TPA [extracellular] -> (6Z,9Z,12Z,15Z,18Z)-TPA [cytosol]
   Genes: SLC27A6 or FABP3 or SLC27A1 or CD36 or SLC27A3 or FABP2 or FABP1 or FABP7 or FABP5 or SLC27A4 or FABP6 or FABP4 or FABP12 or FABP9

1501. MAR00423
   (6Z,9Z,12Z,15Z,18Z)-TPA [cytosol] + ATP [cytosol] + H2O [cytosol] -> (6Z,9Z,12Z,15Z,18Z)-TPA [extracellular] + ADP [cytosol] + H+ [cytosol] + Pi [cytosol]
   Genes: ABCA1

1502. MAR00372
   (6Z,9Z,12Z,15Z,18Z,21Z)-THA [extracellular] -> (6Z,9Z,12Z,15Z,18Z,21Z)-THA [cytosol]
   Genes: SLC27A6 or FABP3 or SLC27A1 or CD36 or SLC27A3 or FABP2 or FABP1 or FABP7 or FABP5 or SLC27A4 or FABP6 or FABP4 or FABP12 or FABP9

1503. MAR00375
   (6Z,9Z,12Z,15Z,18Z,21Z)-THA [cytosol] + ATP [cytosol] + H2O [cytosol] -> (6Z,9Z,12Z,15Z,18Z,21Z)-THA [extracellular] + ADP [cytosol] + H+ [cytosol] + Pi [cytosol]
   Genes: ABCA1

1504. MAR00270
   (7Z)-octadecenoic acid [extracellular] -> (7Z)-octadecenoic acid [cytosol]
   Genes: SLC27A6 or FABP3 or SLC27A1 or CD36 or SLC27A3 or FABP2 or FABP1 or FABP7 or FABP5 or SLC27A4 or FABP6 or FABP4 or FABP12 or FABP9 Closed in the default model.

1505. MAR00273
   (7Z)-octadecenoic acid [cytosol] + ATP [cytosol] + H2O [cytosol] -> (7Z)-octadecenoic acid [extracellular] + ADP [cytosol] + H+ [cytosol] + Pi [cytosol]
   Genes: ABCA1

1506. MAR00203
   (7Z)-tetradecenoic acid [extracellular] -> (7Z)-tetradecenoic acid [cytosol]
   Genes: SLC27A6 or FABP3 or SLC27A1 or CD36 or SLC27A3 or FABP2 or FABP1 or FABP7 or FABP5 or SLC27A4 or FABP6 or FABP4 or FABP12 or FABP9

1507. MAR00207
   (7Z)-tetradecenoic acid [cytosol] + ATP [cytosol] + H2O [cytosol] -> (7Z)-tetradecenoic acid [extracellular] + ADP [cytosol] + H+ [cytosol] + Pi [cytosol]
   Genes: ABCA1

1508. MAR00199
   (9E)-tetradecenoic acid [extracellular] -> (9E)-tetradecenoic acid [cytosol]
   Genes: SLC27A6 or FABP3 or SLC27A1 or CD36 or SLC27A3 or FABP2 or FABP1 or FABP7 or FABP5 or SLC27A4 or FABP6 or FABP4 or FABP12 or FABP9 Closed in the default model.

1509. MAR00202
   (9E)-tetradecenoic acid [cytosol] + ATP [cytosol] + H2O [cytosol] -> (9E)-tetradecenoic acid [extracellular] + ADP [cytosol] + H+ [cytosol] + Pi [cytosol]
   Genes: ABCA1

1510. MAR00416
   (9Z,12Z,15Z,18Z)-TTA [extracellular] -> (9Z,12Z,15Z,18Z)-TTA [cytosol]
   Genes: SLC27A6 or FABP3 or SLC27A1 or CD36 or SLC27A3 or FABP2 or FABP1 or FABP7 or FABP5 or SLC27A4 or FABP6 or FABP4 or FABP12 or FABP9

1511. MAR00419
   (9Z,12Z,15Z,18Z)-TTA [cytosol] + ATP [cytosol] + H2O [cytosol] -> (9Z,12Z,15Z,18Z)-TTA [extracellular] + ADP [cytosol] + H+ [cytosol] + Pi [cytosol]
   Genes: ABCA1

1512. MAR00368
   (9Z,12Z,15Z,18Z,21Z)-TPA [extracellular] -> (9Z,12Z,15Z,18Z,21Z)-TPA [cytosol]
   Genes: SLC27A6 or FABP3 or SLC27A1 or CD36 or SLC27A3 or FABP2 or FABP1 or FABP7 or FABP5 or SLC27A4 or FABP6 or FABP4 or FABP12 or FABP9

1513. MAR00371
   (9Z,12Z,15Z,18Z,21Z)-TPA [cytosol] + ATP [cytosol] + H2O [cytosol] -> (9Z,12Z,15Z,18Z,21Z)-TPA [extracellular] + ADP [cytosol] + H+ [cytosol] + Pi [cytosol]
   Genes: ABCA1

1514. MAR00388
   10,13,16,19-docosatetraenoic acid [extracellular] -> 10,13,16,19-docosatetraenoic acid [cytosol]
   Genes: SLC27A6 or FABP3 or SLC27A1 or CD36 or SLC27A3 or FABP2 or FABP1 or FABP7 or FABP5 or SLC27A4 or FABP6 or FABP4 or FABP12 or FABP9

1515. MAR00391
   10,13,16,19-docosatetraenoic acid [cytosol] + ATP [cytosol] + H2O [cytosol] -> 10,13,16,19-docosatetraenoic acid [extracellular] + ADP [cytosol] + H+ [cytosol] + Pi [cytosol]
   Genes: ABCA1

1516. MAR00436
   10,13,16-docosatriynoic acid [extracellular] -> 10,13,16-docosatriynoic acid [cytosol]
   Genes: SLC27A6 or FABP3 or SLC27A1 or CD36 or SLC27A3 or FABP2 or FABP1 or FABP7 or FABP5 or SLC27A4 or FABP6 or FABP4 or FABP12 or FABP9

1517. MAR00439
   10,13,16-docosatriynoic acid [cytosol] + ATP [cytosol] + H2O [cytosol] -> 10,13,16-docosatriynoic acid [extracellular] + ADP [cytosol] + H+ [cytosol] + Pi [cytosol]
   Genes: ABCA1

1518. MAR00392
   12,15,18,21-tetracosatetraenoic acid [extracellular] -> 12,15,18,21-tetracosatetraenoic acid [cytosol]
   Genes: SLC27A6 or FABP3 or SLC27A1 or CD36 or SLC27A3 or FABP2 or FABP1 or FABP7 or FABP5 or SLC27A4 or FABP6 or FABP4 or FABP12 or FABP9

1519. MAR00395
   12,15,18,21-tetracosatetraenoic acid [cytosol] + ATP [cytosol] + H2O [cytosol] -> 12,15,18,21-tetracosatetraenoic acid [extracellular] + ADP [cytosol] + H+ [cytosol] + Pi [cytosol]
   Genes: ABCA1

1520. MAR00384
   13,16,19-docosatrienoic acid [extracellular] -> 13,16,19-docosatrienoic acid [cytosol]
   Genes: SLC27A6 or FABP3 or SLC27A1 or CD36 or SLC27A3 or FABP2 or FABP1 or FABP7 or FABP5 or SLC27A4 or FABP6 or FABP4 or FABP12 or FABP9

1521. MAR00387
   13,16,19-docosatrienoic acid [cytosol] + ATP [cytosol] + H2O [cytosol] -> 13,16,19-docosatrienoic acid [extracellular] + ADP [cytosol] + H+ [cytosol] + Pi [cytosol]
   Genes: ABCA1

1522. MAR00232
   7-palmitoleic acid [extracellular] -> 7-palmitoleic acid [cytosol]
   Genes: SLC27A6 or FABP3 or SLC27A1 or CD36 or SLC27A3 or FABP2 or FABP1 or FABP7 or FABP5 or SLC27A4 or FABP6 or FABP4 or FABP12 or FABP9 Closed in the default model.

1523. MAR00235
   7-palmitoleic acid [cytosol] + ATP [cytosol] + H2O [cytosol] -> 7-palmitoleic acid [extracellular] + ADP [cytosol] + H+ [cytosol] + Pi [cytosol]
   Genes: ABCA1

1524. MAR00300
   8,11-eicosadienoic acid [extracellular] -> 8,11-eicosadienoic acid [cytosol]
   Genes: SLC27A6 or FABP3 or SLC27A1 or CD36 or SLC27A3 or FABP2 or FABP1 or FABP7 or FABP5 or SLC27A4 or FABP6 or FABP4 or FABP12 or FABP9

1525. MAR00303
   8,11-eicosadienoic acid [cytosol] + ATP [cytosol] + H2O [cytosol] -> 8,11-eicosadienoic acid [extracellular] + ADP [cytosol] + H+ [cytosol] + Pi [cytosol]
   Genes: ABCA1

1526. MAR00296
   9-eicosenoic acid [extracellular] -> 9-eicosenoic acid [cytosol]
   Genes: SLC27A6 or FABP3 or SLC27A1 or CD36 or SLC27A3 or FABP2 or FABP1 or FABP7 or FABP5 or SLC27A4 or FABP6 or FABP4 or FABP12 or FABP9

1527. MAR00299
   9-eicosenoic acid [cytosol] + ATP [cytosol] + H2O [cytosol] -> 9-eicosenoic acid [extracellular] + ADP [cytosol] + H+ [cytosol] + Pi [cytosol]
   Genes: ABCA1

1528. MAR00244
   9-heptadecylenic acid [extracellular] -> 9-heptadecylenic acid [cytosol]
   Genes: SLC27A6 or FABP3 or SLC27A1 or CD36 or SLC27A3 or FABP2 or FABP1 or FABP7 or FABP5 or SLC27A4 or FABP6 or FABP4 or FABP12 or FABP9

1529. MAR00247
   9-heptadecylenic acid [cytosol] + ATP [cytosol] + H2O [cytosol] -> 9-heptadecylenic acid [extracellular] + ADP [cytosol] + H+ [cytosol] + Pi [cytosol]
   Genes: ABCA1

1530. MAR00412
   adrenic acid [extracellular] -> adrenic acid [cytosol]
   Genes: SLC27A6 or FABP3 or SLC27A1 or CD36 or SLC27A3 or FABP2 or FABP1 or FABP7 or FABP5 or SLC27A4 or FABP6 or FABP4 or FABP12 or FABP9

1531. MAR00415
   adrenic acid [cytosol] + ATP [cytosol] + H2O [cytosol] -> ADP [cytosol] + adrenic acid [extracellular] + H+ [cytosol] + Pi [cytosol]
   Genes: ABCA1